Pathway: Degradation of aromatic compounds - Brevibacterium koreense
KEGG pathway bkr01220
Organism: Brevibacterium koreense (Prokaryotes > Bacteria > Actinomycetota > Brevibacterium)
Projected from a reference pathway through KEGG orthologs, so not all of it need apply to this organism.
Class: Pathway map

## Reactions
trans-Cinnamate => cis-3-(3-Carboxyethenyl)-3,5-cyclohexadiene-1,2-diol. trans-Cinnamate + Oxygen + NADH + H+ <=> cis-3-(3-Carboxyethenyl)-3,5-cyclohexadiene-1,2-diol + NAD+ (R06783, EC 1.14.12.19). Catalysed by 3-phenylpropionate/trans-cinnamate dioxygenase ferredoxin reductase component: AAFP32_01655, AAFP32_07565; 3-phenylpropionate/trans-cinnamate dioxygenase ferredoxin component: AAFP32_08620.
p-Tolualdehyde => Toluate. p-Tolualdehyde + NADP+ + H2O <=> Toluate + NADPH + H+ (R05289, EC 1.2.1.28). Catalysed by benzaldehyde dehydrogenase (NAD): AAFP32_03040.
2-Methylbenzaldehyde => o-Toluate. 2-Methylbenzaldehyde + NADP+ + H2O <=> o-Toluate + NADPH + H+ (R05663, EC 1.2.1.28). Catalysed by benzaldehyde dehydrogenase (NAD): AAFP32_03040.
3-Methylbenzaldehyde => m-Methylbenzoate. 3-Methylbenzaldehyde + NADP+ + H2O <=> m-Methylbenzoate + NADPH + H+ (R05664, EC 1.2.1.28). Catalysed by benzaldehyde dehydrogenase (NAD): AAFP32_03040.
2-Hydroxy-5-carboxymethylmuconate semialdehyde => 5-Carboxymethyl-2-hydroxymuconate. 2-Hydroxy-5-carboxymethylmuconate semialdehyde + NAD+ + H2O <=> 5-Carboxymethyl-2-hydroxymuconate + NADH + H+ (R04418, EC 1.2.1.60). Catalysed by 5-carboxymethyl-2-hydroxymuconic-semialdehyde dehydrogenase: hpaE (AAFP32_03140).
2-Oxo-2,3-dihydrofuran-5-acetate => 3-Oxoadipate. 2-Oxo-2,3-dihydrofuran-5-acetate + H2O <=> 3-Oxoadipate (R02991, EC 3.1.1.24). Catalysed by 3-oxoadipate enol-lactonase: AAFP32_06760.
Benzaldehyde => Benzoate. Benzaldehyde + NAD+ + H2O <=> Benzoate + NADH + H+ (R01419, EC 1.2.1.28). Catalysed by benzaldehyde dehydrogenase (NAD): AAFP32_03040.
3,4-Dihydroxybenzoate => 3-Carboxy-cis,cis-muconate. 3,4-Dihydroxybenzoate + Oxygen <=> 3-Carboxy-cis,cis-muconate (R01631, EC 1.13.11.3). Catalysed by protocatechuate 3,4-dioxygenase, alpha subunit: pcaG (AAFP32_02965); protocatechuate 3,4-dioxygenase, beta subunit: pcaH (AAFP32_02970).
3-Carboxy-cis,cis-muconate => 2-Carboxy-2,5-dihydro-5-oxofuran-2-acetate. 2-Carboxy-2,5-dihydro-5-oxofuran-2-acetate <=> 3-Carboxy-cis,cis-muconate (R03307, EC 5.5.1.2). Catalysed by 3-carboxy-cis,cis-muconate cycloisomerase: AAFP32_02960.
2-Carboxy-2,5-dihydro-5-oxofuran-2-acetate => 2-Oxo-2,3-dihydrofuran-5-acetate. 2-Carboxy-2,5-dihydro-5-oxofuran-2-acetate <=> 2-Oxo-2,3-dihydrofuran-5-acetate + CO2 (R03470, EC 4.1.1.44). Catalysed by 4-carboxymuconolactone decarboxylase: pcaC (AAFP32_02950).
4-Hydroxybenzoate => 3,4-Dihydroxybenzoate. 4-Hydroxybenzoate + Oxygen + NADPH + H+ <=> 3,4-Dihydroxybenzoate + NADP+ + H2O (R01298, EC 1.14.13.2). Catalysed by p-hydroxybenzoate 3-monooxygenase: AAFP32_02975.
3-Hydroxybenzaldehyde => 3-Hydroxybenzoate. 3-Hydroxybenzaldehyde + NAD+ + H2O <=> 3-Hydroxybenzoate + NADH + H+ (R07667, EC 1.2.1.28). Catalysed by benzaldehyde dehydrogenase (NAD): AAFP32_03040.
Phenylpropanoate => cis-3-(Carboxy-ethyl)-3,5-cyclo-hexadiene-1,2-diol. Phenylpropanoate + Oxygen + NADH + H+ <=> cis-3-(Carboxy-ethyl)-3,5-cyclo-hexadiene-1,2-diol + NAD+ (R06782, EC 1.14.12.19). Catalysed by 3-phenylpropionate/trans-cinnamate dioxygenase ferredoxin reductase component: AAFP32_01655, AAFP32_07565; 3-phenylpropionate/trans-cinnamate dioxygenase ferredoxin component: AAFP32_08620.
1-Hydroxymethylnaphthalene => 1-Naphthaldehyde. 1-Hydroxymethylnaphthalene + NAD+ <=> 1-Naphthaldehyde + NADH + H+ (R06917, EC 1.1.1.1). Catalysed by alcohol dehydrogenase, propanol-preferring: adhP (AAFP32_04690), AAFP32_11055, AAFP32_14290.
(2-Naphthyl)methanol => 2-Naphthaldehyde. (2-Naphthyl)methanol + NAD+ <=> 2-Naphthaldehyde + NADH + H+ (R06927, EC 1.1.1.1). Catalysed by alcohol dehydrogenase, propanol-preferring: adhP, AAFP32_11055, AAFP32_14290.
